Membrane Lipid Metabolism in Faecalibacterium prausnitzii
Subsystem of Faecalibacterium prausnitzii A2-165 (pvilaca/metabolicmodels), a genome-scale metabolic model of Faecalibacterium prausnitzii. It holds 20 reactions.

reaction | equation | compartment | EC | gene rule | PMID
KAT2: 3-ketoacyl-CoA thiolase | CoA + 3-Oxohexanoyl-CoA -> Acetyl-CoA + Butanoyl-CoA | cytosol | - | - | -
ACOAD1f: acyl-CoA dehydrogenase (butanoyl-CoA) | FAD + Butanoyl-CoA <-> FADH2 + Crotonoyl-CoA | cytosol | 1.3.3.6, 1.3.8.1, 1.3.8.7 | - | -
KAT1: 3-ketoacyl-CoA thiolase | CoA + Acetoacetyl-CoA -> 2 Acetyl-CoA | cytosol | 2.3.1.9 | - | -
FACOAL100t2pp: fatty-acid-CoA ligase (decanoate transport via vectoral Co-A coupling) | ATP [cytosol] + H+ [extraorganism] + CoA [cytosol] + Decanoate (n-C10:0) [extraorganism] -> H+ [cytosol] + Diphosphate [cytosol] + AMP [cytosol] + Decanoyl-CoA (n-C10:0CoA) [cytosol] | several | - | - | -
ACOAD4f: acyl-CoA dehydrogenase (decanoyl-CoA) | FAD + Decanoyl-CoA (n-C10:0CoA) <-> FADH2 + trans-Dec-2-enoyl-CoA | cytosol | 1.3.99.3 | - | -
FACOAL120t2pp: fatty-acid-CoA ligase (dodecanoate transport via vectoral Co-A coupling) | ATP [cytosol] + H+ [extraorganism] + CoA [cytosol] + Dodecanoate (n-C12:0) [extraorganism] -> H+ [cytosol] + Diphosphate [cytosol] + AMP [cytosol] + Dodecanoyl-CoA (n-C12:0CoA) [cytosol] | several | - | - | -
ACOAD5f: acyl-CoA dehydrogenase (dodecanoyl-CoA) | FAD + Dodecanoyl-CoA (n-C12:0CoA) <-> FADH2 + trans-Dodec-2-enoyl-CoA | cytosol | 1.3.3.6, 1.3.8.7, 1.3.8.8 | - | -
FACOAL140t2pp: fatty-acid-CoA ligase (tetradecanoate transport via vectoral Co-A coupling) | ATP [cytosol] + H+ [extraorganism] + CoA [cytosol] + tetradecanoate (n-C14:0) [extraorganism] -> H+ [cytosol] + Diphosphate [cytosol] + AMP [cytosol] + Tetradecanoyl-CoA (n-C14:0CoA) [cytosol] | several | - | - | -
ACOAD6f: acyl-CoA dehydrogenase (tetradecanoyl-CoA) | FAD + Tetradecanoyl-CoA (n-C14:0CoA) <-> FADH2 + trans-Tetradec-2-enoyl-CoA | cytosol | 1.3.3.6, 1.3.8.7, 1.3.8.8 | - | -
FACOAL141t2pp: fatty-acid-CoA ligase (tetradecenoate transport via vectoral Co-A coupling) | ATP [cytosol] + H+ [extraorganism] + CoA [cytosol] + tetradecenoate (n-C14:1) [extraorganism] -> H+ [cytosol] + Diphosphate [cytosol] + AMP [cytosol] + Tetradecenoyl-CoA (n-C14:1CoA) [cytosol] | several | - | - | -
FACOAL160t2pp: fatty-acid-CoA ligase (hexadecanoate transport via vectoral Co-A coupling) | ATP [cytosol] + H+ [extraorganism] + CoA [cytosol] + Hexadecanoate (n-C16:0) [extraorganism] -> H+ [cytosol] + Diphosphate [cytosol] + AMP [cytosol] + Palmitoyl-CoA (n-C16:0CoA) [cytosol] | several | - | - | -
ACOAD7f: acyl-CoA dehydrogenase (hexadecanoyl-CoA) | FAD + Palmitoyl-CoA (n-C16:0CoA) <-> FADH2 + trans-Hexadec-2-enoyl-CoA | cytosol | 1.3.3.6, 1.3.8.7, 1.3.8.8 | - | -
FACOAL161t2pp: fatty-acid-CoA ligase (hexadecenoate transport via vectoral Co-A coupling) | ATP [cytosol] + H+ [extraorganism] + CoA [cytosol] + Hexadecenoate (n-C16:1) [extraorganism] -> H+ [cytosol] + Diphosphate [cytosol] + AMP [cytosol] + Hexadecenoyl-CoA (n-C16:1CoA) [cytosol] | several | - | - | -
FACOAL180t2pp: fatty-acid-CoA ligase (octadecanoate transport via vectoral Co-A coupling) | ATP [cytosol] + H+ [extraorganism] + CoA [cytosol] + octadecanoate (n-C18:0) [extraorganism] -> H+ [cytosol] + Diphosphate [cytosol] + AMP [cytosol] + Stearoyl-CoA (n-C18:0CoA) [cytosol] | several | - | - | -
ACOAD8f: acyl-CoA dehydrogenase (octadecanoyl-CoA) | FAD + Stearoyl-CoA (n-C18:0CoA) <-> FADH2 + trans-Octadec-2-enoyl-CoA | cytosol | - | - | -
FACOAL181t2pp: fatty-acid-CoA ligase (octadecenoate transport via vectoral Co-A coupling) | ATP [cytosol] + H+ [extraorganism] + CoA [cytosol] + octadecenoate (n-C18:1) [extraorganism] -> H+ [cytosol] + Diphosphate [cytosol] + AMP [cytosol] + Octadecenoyl-CoA (n-C18:1CoA) [cytosol] | several | - | - | -
FACOAL60t2pp: fatty-acid-CoA ligase (hexanoate transport via vectoral Co-A coupling) | ATP [cytosol] + H+ [extraorganism] + CoA [cytosol] + Hexanoate (n-C6:0) [extraorganism] -> H+ [cytosol] + Diphosphate [cytosol] + AMP [cytosol] + Hexanoyl-CoA (n-C6:0CoA) [cytosol] | several | - | - | -
ACOAD2f: acyl-CoA dehydrogenase (hexanoyl-CoA) | FAD + Hexanoyl-CoA (n-C6:0CoA) <-> FADH2 + trans-Hex-2-enoyl-CoA | cytosol | 1.3.99.3 | - | -
FACOAL80t2pp: fatty-acid-CoA ligase (octanoate transport via vectoral Co-A coupling) | ATP [cytosol] + H+ [extraorganism] + CoA [cytosol] + octanoate (n-C8:0) [extraorganism] -> H+ [cytosol] + Diphosphate [cytosol] + AMP [cytosol] + Octanoyl-CoA (n-C8:0CoA) [cytosol] | several | - | - | -
ACOAD3f: acyl-CoA dehydrogenase (octanoyl-CoA) | FAD + Octanoyl-CoA (n-C8:0CoA) <-> FADH2 + trans-Oct-2-enoyl-CoA | cytosol | 1.3.3.6, 1.3.8.7, 1.3.8.8 | - | -